EMBL GEMs Collinsella tanakaei YIT 12063: Citric Acid Cycle
Organism: Collinsella tanakaei YIT 12063
7 reactions and 3 genes.
The model file names no subsystems; reactions are grouped by the subsystem or pathway that their identifiers have in BiGG, VMH, KEGG or MetaCyc, so a group may be only a fragment of its pathway.

- 2-Demethylmenaquinol 8 + Fumarate -> 2-Demethylmenaquinone 8 + Succinate in the cytosol. Fumarate reductase (EC 1.3.99.1), no gene assigned.
- L-Malate + NAD+ <-> H+ + NADH + Oxaloacetate in the cytosol. Malate dehydrogenase (EC 1.1.1.37), encoded by HMPREF9452_RS00860.
- Acetyl-CoA + H2O + Oxaloacetate -> Citrate + CoA + H+ in the cytosol. Citrate synthase (EC 2.3.3.3), encoded by HMPREF9452_RS07320.
- Citrate <-> Isocitrate in the cytosol. Aconitase (EC 4.2.1.3), encoded by HMPREF9452_RS09095.
- Cis-Aconitate + H2O <-> Isocitrate in the cytosol. Aconitase (half-reaction B, Isocitrate hydro-lyase) (EC 4.2.1.3), encoded by HMPREF9452_RS09095.
- Isocitrate + NADP+ <-> 2-Oxoglutarate + CO2 + NADPH in the cytosol. Isocitrate dehydrogenase (NADP) (EC 1.1.1.42), no gene assigned.
- Citrate <-> Cis-Aconitate + H2O in the cytosol. Aconitase (half-reaction A, Citrate hydro-lyase) (EC 4.2.1.3), encoded by HMPREF9452_RS09095.

Genes: HMPREF9452_RS09095, HMPREF9452_RS07320, HMPREF9452_RS00860